Metabolic pathways - Allobosea vestrisii (part 1 of 9)
KEGG pathway bves01100
Organism: Allobosea vestrisii (Prokaryotes > Bacteria > Alphaproteobacteria > Allobosea)
Genes are placed on KEGG's reference pathway by orthology. The organism may not use every step.
Class: Pathway map

[Fatty acid biosynthesis, elongation (module M00083, complete in this genome)]
1) Acetyl-[acyl-carrier protein] + Malonyl-[acyl-carrier protein] <=> Acetoacetyl-[acp]. Acetyl-[acyl-carrier protein] + Malonyl-[acyl-carrier protein] <=> Acetoacetyl-[acp] + CO2 + Acyl-carrier protein (R04355, EC 2.3.1.179, 2.3.1.41). Catalysed by 3-oxoacyl-[acyl-carrier-protein] synthase I: fabB (QO058_19560); 3-oxoacyl-[acyl-carrier-protein] synthase II: fabF (QO058_04590), QO058_15685, QO058_15690.
2) Acetoacetyl-[acp] <=> (3R)-3-Hydroxybutanoyl-[acyl-carrier protein]. (3R)-3-Hydroxybutanoyl-[acyl-carrier protein] + NADP+ <=> Acetoacetyl-[acp] + NADPH + H+ (R04533, EC 1.1.1.100). Catalysed by 3-oxoacyl-[acyl-carrier protein] reductase: fabG (QO058_00395), QO058_05055, QO058_06145, QO058_07040, QO058_15695, QO058_18610, QO058_20165, QO058_20275.
3) (3R)-3-Hydroxybutanoyl-[acyl-carrier protein] <=> But-2-enoyl-[acyl-carrier protein]. (3R)-3-Hydroxybutanoyl-[acyl-carrier protein] <=> But-2-enoyl-[acyl-carrier protein] + H2O (R04428, EC 4.2.1.59). Catalysed by 3-hydroxyacyl-[acyl-carrier protein] dehydratase / trans-2-decenoyl-[acyl-carrier protein] isomerase: fabA (QO058_19555); 3-hydroxyacyl-[acyl-carrier-protein] dehydratase: fabZ (QO058_01915), QO058_15680.
4) But-2-enoyl-[acyl-carrier protein] <=> Butyryl-[acp]. Butyryl-[acp] + NAD+ <=> But-2-enoyl-[acyl-carrier protein] + NADH + H+ (R04429, EC 1.3.1.9). Catalysed by enoyl-[acyl-carrier protein] reductase I: fabI (QO058_12005), fabI (QO058_19575). Alternatively: Butyryl-[acp] + NADP+ <=> But-2-enoyl-[acyl-carrier protein] + NADPH + H+ (R04430, EC 1.3.1.10). Catalysed by enoyl-[acyl-carrier protein] reductase I: fabI.
5) Butyryl-[acp] + Malonyl-[acyl-carrier protein] <=> 3-Oxohexanoyl-[acp]. Butyryl-[acp] + Malonyl-[acyl-carrier protein] <=> 3-Oxohexanoyl-[acp] + CO2 + Acyl-carrier protein (R04952, EC 2.3.1.179, 2.3.1.41). Catalysed by 3-oxoacyl-[acyl-carrier-protein] synthase I: fabB; 3-oxoacyl-[acyl-carrier-protein] synthase II: fabF, QO058_15685, QO058_15690.
6) 3-Oxohexanoyl-[acp] <=> (3R)-3-Hydroxyhexanoyl-[acyl-carrier protein]. (3R)-3-Hydroxyhexanoyl-[acyl-carrier protein] + NADP+ <=> 3-Oxohexanoyl-[acp] + NADPH + H+ (R04953, EC 1.1.1.100). Catalysed by 3-oxoacyl-[acyl-carrier protein] reductase: fabG, QO058_05055, QO058_06145, QO058_07040, QO058_15695, QO058_18610, QO058_20165, QO058_20275.
7) (3R)-3-Hydroxyhexanoyl-[acyl-carrier protein] <=> trans-Hex-2-enoyl-[acp]. (3R)-3-Hydroxyhexanoyl-[acyl-carrier protein] <=> trans-Hex-2-enoyl-[acp] + H2O (R04954, EC 4.2.1.59). Catalysed by 3-hydroxyacyl-[acyl-carrier protein] dehydratase / trans-2-decenoyl-[acyl-carrier protein] isomerase: fabA; 3-hydroxyacyl-[acyl-carrier-protein] dehydratase: fabZ, QO058_15680.
8) trans-Hex-2-enoyl-[acp] <=> Hexanoyl-[acp]. Hexanoyl-[acp] + NAD+ <=> trans-Hex-2-enoyl-[acp] + NADH + H+ (R04955, EC 1.3.1.9). Catalysed by enoyl-[acyl-carrier protein] reductase I: fabI. Alternatively: Hexanoyl-[acp] + NADP+ <=> trans-Hex-2-enoyl-[acp] + NADPH + H+ (R04956, EC 1.3.1.10). Catalysed by enoyl-[acyl-carrier protein] reductase I: fabI.
9) Hexanoyl-[acp] + Malonyl-[acyl-carrier protein] <=> 3-Oxooctanoyl-[acp]. Hexanoyl-[acp] + Malonyl-[acyl-carrier protein] <=> 3-Oxooctanoyl-[acp] + CO2 + Acyl-carrier protein (R04957, EC 2.3.1.179, 2.3.1.41). Catalysed by 3-oxoacyl-[acyl-carrier-protein] synthase I: fabB; 3-oxoacyl-[acyl-carrier-protein] synthase II: fabF, QO058_15685, QO058_15690.
10) 3-Oxooctanoyl-[acp] <=> (3R)-3-Hydroxyoctanoyl-[acyl-carrier protein]. (3R)-3-Hydroxyoctanoyl-[acyl-carrier protein] + NADP+ <=> 3-Oxooctanoyl-[acp] + NADPH + H+ (R04536, EC 1.1.1.100). Catalysed by 3-oxoacyl-[acyl-carrier protein] reductase: fabG, QO058_05055, QO058_06145, QO058_07040, QO058_15695, QO058_18610, QO058_20165, QO058_20275.
11) (3R)-3-Hydroxyoctanoyl-[acyl-carrier protein] <=> trans-Oct-2-enoyl-[acp]. (3R)-3-Hydroxyoctanoyl-[acyl-carrier protein] <=> trans-Oct-2-enoyl-[acp] + H2O (R04537, EC 4.2.1.59). Catalysed by 3-hydroxyacyl-[acyl-carrier protein] dehydratase / trans-2-decenoyl-[acyl-carrier protein] isomerase: fabA; 3-hydroxyacyl-[acyl-carrier-protein] dehydratase: fabZ, QO058_15680.
12) trans-Oct-2-enoyl-[acp] <=> Octanoyl-[acp]. Octanoyl-[acp] + NAD+ <=> trans-Oct-2-enoyl-[acp] + NADH + H+ (R04958, EC 1.3.1.9). Catalysed by enoyl-[acyl-carrier protein] reductase I: fabI. Alternatively: Octanoyl-[acp] + NADP+ <=> trans-Oct-2-enoyl-[acp] + NADPH + H+ (R04959, EC 1.3.1.10). Catalysed by enoyl-[acyl-carrier protein] reductase I: fabI.
13) Octanoyl-[acp] + Malonyl-[acyl-carrier protein] <=> 3-Oxodecanoyl-[acp]. Octanoyl-[acp] + Malonyl-[acyl-carrier protein] <=> 3-Oxodecanoyl-[acp] + CO2 + Acyl-carrier protein (R04960, EC 2.3.1.179, 2.3.1.41). Catalysed by 3-oxoacyl-[acyl-carrier-protein] synthase I: fabB; 3-oxoacyl-[acyl-carrier-protein] synthase II: fabF, QO058_15685, QO058_15690.
14) 3-Oxodecanoyl-[acp] <=> (3R)-3-Hydroxydecanoyl-[acyl-carrier protein]. (3R)-3-Hydroxydecanoyl-[acyl-carrier protein] + NADP+ <=> 3-Oxodecanoyl-[acp] + NADPH (R04534, EC 1.1.1.100). Catalysed by 3-oxoacyl-[acyl-carrier protein] reductase: fabG, QO058_05055, QO058_06145, QO058_07040, QO058_15695, QO058_18610, QO058_20165, QO058_20275.
15) (3R)-3-Hydroxydecanoyl-[acyl-carrier protein] <=> trans-Dec-2-enoyl-[acp]. (3R)-3-Hydroxydecanoyl-[acyl-carrier protein] <=> trans-Dec-2-enoyl-[acp] + H2O (R04535, EC 4.2.1.59). Catalysed by 3-hydroxyacyl-[acyl-carrier protein] dehydratase / trans-2-decenoyl-[acyl-carrier protein] isomerase: fabA; 3-hydroxyacyl-[acyl-carrier-protein] dehydratase: fabZ, QO058_15680.
16) trans-Dec-2-enoyl-[acp] <=> Decanoyl-[acp]. Decanoyl-[acp] + NAD+ <=> trans-Dec-2-enoyl-[acp] + NADH + H+ (R04961, EC 1.3.1.9). Catalysed by enoyl-[acyl-carrier protein] reductase I: fabI. Alternatively: Decanoyl-[acp] + NADP+ <=> trans-Dec-2-enoyl-[acp] + NADPH + H+ (R04962, EC 1.3.1.10). Catalysed by enoyl-[acyl-carrier protein] reductase I: fabI.
17) Decanoyl-[acp] + Malonyl-[acyl-carrier protein] <=> 3-Oxododecanoyl-[acp]. Decanoyl-[acp] + Malonyl-[acyl-carrier protein] <=> 3-Oxododecanoyl-[acp] + CO2 + Acyl-carrier protein (R04963, EC 2.3.1.179, 2.3.1.41). Catalysed by 3-oxoacyl-[acyl-carrier-protein] synthase I: fabB; 3-oxoacyl-[acyl-carrier-protein] synthase II: fabF, QO058_15685, QO058_15690.
18) 3-Oxododecanoyl-[acp] <=> (3R)-3-Hydroxydodecanoyl-[acyl-carrier protein]. (3R)-3-Hydroxydodecanoyl-[acyl-carrier protein] + NADP+ <=> 3-Oxododecanoyl-[acp] + NADPH + H+ (R04964, EC 1.1.1.100). Catalysed by 3-oxoacyl-[acyl-carrier protein] reductase: fabG, QO058_05055, QO058_06145, QO058_07040, QO058_15695, QO058_18610, QO058_20165, QO058_20275.
19) (3R)-3-Hydroxydodecanoyl-[acyl-carrier protein] <=> trans-Dodec-2-enoyl-[acp]. (3R)-3-Hydroxydodecanoyl-[acyl-carrier protein] <=> trans-Dodec-2-enoyl-[acp] + H2O (R04965, EC 4.2.1.59). Catalysed by 3-hydroxyacyl-[acyl-carrier protein] dehydratase / trans-2-decenoyl-[acyl-carrier protein] isomerase: fabA; 3-hydroxyacyl-[acyl-carrier-protein] dehydratase: fabZ, QO058_15680.
20) trans-Dodec-2-enoyl-[acp] <=> Dodecanoyl-[acyl-carrier protein]. Dodecanoyl-[acyl-carrier protein] + NAD+ <=> trans-Dodec-2-enoyl-[acp] + NADH + H+ (R04724, EC 1.3.1.9). Catalysed by enoyl-[acyl-carrier protein] reductase I: fabI. Alternatively: Dodecanoyl-[acyl-carrier protein] + NADP+ <=> trans-Dodec-2-enoyl-[acp] + NADPH + H+ (R04725, EC 1.3.1.10). Catalysed by enoyl-[acyl-carrier protein] reductase I: fabI.
21) Dodecanoyl-[acyl-carrier protein] + Malonyl-[acyl-carrier protein] <=> 3-Oxotetradecanoyl-[acp]. Dodecanoyl-[acyl-carrier protein] + Malonyl-[acyl-carrier protein] <=> 3-Oxotetradecanoyl-[acp] + CO2 + Acyl-carrier protein (R04726, EC 2.3.1.179, 2.3.1.41). Catalysed by 3-oxoacyl-[acyl-carrier-protein] synthase I: fabB; 3-oxoacyl-[acyl-carrier-protein] synthase II: fabF, QO058_15685, QO058_15690.
22) 3-Oxotetradecanoyl-[acp] <=> (3R)-3-Hydroxytetradecanoyl-[acyl-carrier protein]. (3R)-3-Hydroxytetradecanoyl-[acyl-carrier protein] + NADP+ <=> 3-Oxotetradecanoyl-[acp] + NADPH + H+ (R04566, EC 1.1.1.100). Catalysed by 3-oxoacyl-[acyl-carrier protein] reductase: fabG, QO058_05055, QO058_06145, QO058_07040, QO058_15695, QO058_18610, QO058_20165, QO058_20275.
23) (3R)-3-Hydroxytetradecanoyl-[acyl-carrier protein] <=> trans-Tetradec-2-enoyl-[acp]. (3R)-3-Hydroxytetradecanoyl-[acyl-carrier protein] <=> trans-Tetradec-2-enoyl-[acp] + H2O (R04568, EC 4.2.1.59). Catalysed by 3-hydroxyacyl-[acyl-carrier protein] dehydratase / trans-2-decenoyl-[acyl-carrier protein] isomerase: fabA; 3-hydroxyacyl-[acyl-carrier-protein] dehydratase: fabZ, QO058_15680.
24) trans-Tetradec-2-enoyl-[acp] <=> Tetradecanoyl-[acp]. Tetradecanoyl-[acp] + NAD+ <=> trans-Tetradec-2-enoyl-[acp] + NADH + H+ (R04966, EC 1.3.1.9). Catalysed by enoyl-[acyl-carrier protein] reductase I: fabI. Alternatively: Tetradecanoyl-[acp] + NADP+ <=> trans-Tetradec-2-enoyl-[acp] + NADPH + H+ (R04967, EC 1.3.1.10). Catalysed by enoyl-[acyl-carrier protein] reductase I: fabI.
25) Tetradecanoyl-[acp] + Malonyl-[acyl-carrier protein] <=> 3-Oxohexadecanoyl-[acp]. Tetradecanoyl-[acp] + Malonyl-[acyl-carrier protein] <=> 3-Oxohexadecanoyl-[acp] + CO2 + Acyl-carrier protein (R04968, EC 2.3.1.179, 2.3.1.41). Catalysed by 3-oxoacyl-[acyl-carrier-protein] synthase I: fabB; 3-oxoacyl-[acyl-carrier-protein] synthase II: fabF, QO058_15685, QO058_15690.
26) 3-Oxohexadecanoyl-[acp] <=> (3R)-3-Hydroxypalmitoyl-[acyl-carrier protein]. (3R)-3-Hydroxypalmitoyl-[acyl-carrier protein] + NADP+ <=> 3-Oxohexadecanoyl-[acp] + NADPH + H+ (R04543, EC 1.1.1.100). Catalysed by 3-oxoacyl-[acyl-carrier protein] reductase: fabG, QO058_05055, QO058_06145, QO058_07040, QO058_15695, QO058_18610, QO058_20165, QO058_20275.
27) (3R)-3-Hydroxypalmitoyl-[acyl-carrier protein] <=> trans-Hexadec-2-enoyl-[acp]. (3R)-3-Hydroxypalmitoyl-[acyl-carrier protein] <=> trans-Hexadec-2-enoyl-[acp] + H2O (R04544, EC 4.2.1.59). Catalysed by 3-hydroxyacyl-[acyl-carrier protein] dehydratase / trans-2-decenoyl-[acyl-carrier protein] isomerase: fabA; 3-hydroxyacyl-[acyl-carrier-protein] dehydratase: fabZ, QO058_15680.
28) trans-Hexadec-2-enoyl-[acp] <=> Hexadecanoyl-[acp]. Hexadecanoyl-[acp] + NAD+ <=> trans-Hexadec-2-enoyl-[acp] + NADH + H+ (R04969, EC 1.3.1.9). Catalysed by enoyl-[acyl-carrier protein] reductase I: fabI. Alternatively: Hexadecanoyl-[acp] + NADP+ <=> trans-Hexadec-2-enoyl-[acp] + NADPH + H+ (R04970, EC 1.3.1.10). Catalysed by enoyl-[acyl-carrier protein] reductase I: fabI.

[beta-Oxidation (module M00087, complete in this genome)]
1) Palmitoyl-CoA <=> trans-Hexadec-2-enoyl-CoA. Palmitoyl-CoA + FAD <=> trans-Hexadec-2-enoyl-CoA + FADH2 (R01279, EC 1.3.8.7). Catalysed by acyl-CoA dehydrogenase: QO058_00610, QO058_13595, QO058_20615, QO058_23755, QO058_24135, QO058_26665.
2) trans-Hexadec-2-enoyl-CoA <=> (S)-3-Hydroxyhexadecanoyl-CoA. (S)-3-Hydroxyhexadecanoyl-CoA <=> trans-Hexadec-2-enoyl-CoA + H2O (R04738, EC 4.2.1.17). Catalysed by enoyl-CoA hydratase: QO058_16545; 3-hydroxyacyl-CoA dehydrogenase / enoyl-CoA hydratase / 3-hydroxybutyryl-CoA epimerase: QO058_22610.
3) (S)-3-Hydroxyhexadecanoyl-CoA <=> 3-Oxopalmitoyl-CoA. (S)-3-Hydroxyhexadecanoyl-CoA + NAD+ <=> 3-Oxopalmitoyl-CoA + NADH + H+ (R04737, EC 1.1.1.35). Catalysed by 3-hydroxyacyl-CoA dehydrogenase / enoyl-CoA hydratase / 3-hydroxybutyryl-CoA epimerase: QO058_22610; 3-hydroxyacyl-CoA dehydrogenase: QO058_08530.
4) 3-Oxopalmitoyl-CoA <=> Tetradecanoyl-CoA + Acetyl-CoA. Reaction R03991. No gene is listed for this step.
5) Tetradecanoyl-CoA <=> trans-Tetradec-2-enoyl-CoA. Tetradecanoyl-CoA + FAD <=> trans-Tetradec-2-enoyl-CoA + FADH2 (R03990, EC 1.3.8.7). Catalysed by acyl-CoA dehydrogenase: QO058_00610, QO058_13595, QO058_20615, QO058_23755, QO058_24135, QO058_26665.
6) trans-Tetradec-2-enoyl-CoA <=> (S)-3-Hydroxytetradecanoyl-CoA. (S)-3-Hydroxytetradecanoyl-CoA <=> trans-Tetradec-2-enoyl-CoA + H2O (R04740, EC 4.2.1.17). Catalysed by enoyl-CoA hydratase: QO058_16545; 3-hydroxyacyl-CoA dehydrogenase / enoyl-CoA hydratase / 3-hydroxybutyryl-CoA epimerase: QO058_22610.
7) (S)-3-Hydroxytetradecanoyl-CoA <=> 3-Oxotetradecanoyl-CoA. (S)-3-Hydroxytetradecanoyl-CoA + NAD+ <=> 3-Oxotetradecanoyl-CoA + NADH (R04739, EC 1.1.1.35). Catalysed by 3-hydroxyacyl-CoA dehydrogenase / enoyl-CoA hydratase / 3-hydroxybutyryl-CoA epimerase: QO058_22610; 3-hydroxyacyl-CoA dehydrogenase: QO058_08530.
8) 3-Oxotetradecanoyl-CoA <=> Lauroyl-CoA + Acetyl-CoA. Reaction R03858. No gene is listed for this step.
9) Lauroyl-CoA <=> 2-trans-Dodecenoyl-CoA. Lauroyl-CoA + FAD <=> 2-trans-Dodecenoyl-CoA + FADH2 (R03857, EC 1.3.8.7). Catalysed by acyl-CoA dehydrogenase: QO058_00610, QO058_13595, QO058_20615, QO058_23755, QO058_24135, QO058_26665.
10) 2-trans-Dodecenoyl-CoA <=> (S)-3-Hydroxydodecanoyl-CoA. (S)-3-Hydroxydodecanoyl-CoA <=> 2-trans-Dodecenoyl-CoA + H2O (R04170, EC 4.2.1.17). Catalysed by enoyl-CoA hydratase: QO058_16545; 3-hydroxyacyl-CoA dehydrogenase / enoyl-CoA hydratase / 3-hydroxybutyryl-CoA epimerase: QO058_22610.
11) (S)-3-Hydroxydodecanoyl-CoA <=> 3-Oxododecanoyl-CoA. (S)-3-Hydroxydodecanoyl-CoA + NAD+ <=> 3-Oxododecanoyl-CoA + NADH + H+ (R04741, EC 1.1.1.35). Catalysed by 3-hydroxyacyl-CoA dehydrogenase / enoyl-CoA hydratase / 3-hydroxybutyryl-CoA epimerase: QO058_22610; 3-hydroxyacyl-CoA dehydrogenase: QO058_08530.
12) 3-Oxododecanoyl-CoA <=> Decanoyl-CoA + Acetyl-CoA. Reaction R04742. No gene is listed for this step.
13) Decanoyl-CoA <=> trans-Dec-2-enoyl-CoA. Decanoyl-CoA + FAD <=> trans-Dec-2-enoyl-CoA + FADH2 (R04754, EC 1.3.8.7). Catalysed by acyl-CoA dehydrogenase: QO058_00610, QO058_13595, QO058_20615, QO058_23755, QO058_24135, QO058_26665.
14) trans-Dec-2-enoyl-CoA <=> (S)-Hydroxydecanoyl-CoA. (S)-Hydroxydecanoyl-CoA <=> trans-Dec-2-enoyl-CoA + H2O (R04744, EC 4.2.1.17). Catalysed by enoyl-CoA hydratase: QO058_16545; 3-hydroxyacyl-CoA dehydrogenase / enoyl-CoA hydratase / 3-hydroxybutyryl-CoA epimerase: QO058_22610.
15) (S)-Hydroxydecanoyl-CoA <=> 3-Oxodecanoyl-CoA. (S)-Hydroxydecanoyl-CoA + NAD+ <=> 3-Oxodecanoyl-CoA + NADH + H+ (R04743, EC 1.1.1.35). Catalysed by 3-hydroxyacyl-CoA dehydrogenase: QO058_08530.
16) 3-Oxodecanoyl-CoA <=> Octanoyl-CoA + Acetyl-CoA. Reaction R03778. No gene is listed for this step.
17) Octanoyl-CoA <=> trans-Oct-2-enoyl-CoA. Octanoyl-CoA + FAD <=> trans-Oct-2-enoyl-CoA + FADH2 (R03777, EC 1.3.8.7). Catalysed by acyl-CoA dehydrogenase: QO058_00610, QO058_13595, QO058_20615, QO058_23755, QO058_24135, QO058_26665.
18) trans-Oct-2-enoyl-CoA <=> (S)-3-Hydroxyoctanoyl-CoA. (S)-3-Hydroxyoctanoyl-CoA <=> trans-Oct-2-enoyl-CoA + H2O (R04746, EC 4.2.1.17). Catalysed by enoyl-CoA hydratase: QO058_16545; 3-hydroxyacyl-CoA dehydrogenase / enoyl-CoA hydratase / 3-hydroxybutyryl-CoA epimerase: QO058_22610.
19) (S)-3-Hydroxyoctanoyl-CoA <=> 3-Oxooctanoyl-CoA. (S)-3-Hydroxyoctanoyl-CoA + NAD+ <=> 3-Oxooctanoyl-CoA + NADH + H+ (R04745, EC 1.1.1.35). Catalysed by 3-hydroxyacyl-CoA dehydrogenase / enoyl-CoA hydratase / 3-hydroxybutyryl-CoA epimerase: QO058_22610; 3-hydroxyacyl-CoA dehydrogenase: QO058_08530.
20) 3-Oxooctanoyl-CoA <=> Hexanoyl-CoA + Acetyl-CoA. Reaction R04747. No gene is listed for this step.
21) Hexanoyl-CoA <=> trans-Hex-2-enoyl-CoA. Hexanoyl-CoA + FAD <=> trans-Hex-2-enoyl-CoA + FADH2 (R04751, EC 1.3.8.1, 1.3.8.7). Catalysed by butyryl-CoA dehydrogenase: QO058_23260; acyl-CoA dehydrogenase: QO058_00610, QO058_13595, QO058_20615, QO058_23755, QO058_24135, QO058_26665.
22) trans-Hex-2-enoyl-CoA <=> (S)-Hydroxyhexanoyl-CoA. (S)-Hydroxyhexanoyl-CoA <=> trans-Hex-2-enoyl-CoA + H2O (R04749, EC 4.2.1.17). Catalysed by enoyl-CoA hydratase: QO058_16545; 3-hydroxyacyl-CoA dehydrogenase / enoyl-CoA hydratase / 3-hydroxybutyryl-CoA epimerase: QO058_22610.
23) (S)-Hydroxyhexanoyl-CoA <=> 3-Oxohexanoyl-CoA. (S)-Hydroxyhexanoyl-CoA + NAD+ <=> 3-Oxohexanoyl-CoA + NADH + H+ (R04748, EC 1.1.1.35). Catalysed by 3-hydroxyacyl-CoA dehydrogenase / enoyl-CoA hydratase / 3-hydroxybutyryl-CoA epimerase: QO058_22610; 3-hydroxyacyl-CoA dehydrogenase: QO058_08530.
24) 3-Oxohexanoyl-CoA <=> Butanoyl-CoA + Acetyl-CoA. Acetyl-CoA + Butanoyl-CoA <=> CoA + 3-Oxohexanoyl-CoA (R01177, EC 2.3.1.9). Catalysed by acetyl-CoA C-acetyltransferase: QO058_08035, QO058_08525, QO058_13280, QO058_22605, bktB (QO058_27730).
25) Butanoyl-CoA <=> Crotonoyl-CoA. Butanoyl-CoA + FAD <=> FADH2 + Crotonoyl-CoA (R01175, EC 1.3.8.1, 1.3.8.7). Catalysed by butyryl-CoA dehydrogenase: QO058_23260; acyl-CoA dehydrogenase: QO058_00610, QO058_13595, QO058_20615, QO058_23755, QO058_24135, QO058_26665.
26) Crotonoyl-CoA <=> (S)-3-Hydroxybutanoyl-CoA. (S)-3-Hydroxybutanoyl-CoA <=> Crotonoyl-CoA + H2O (R03026, EC 4.2.1.17). Catalysed by enoyl-CoA hydratase: QO058_16545; 3-hydroxyacyl-CoA dehydrogenase / enoyl-CoA hydratase / 3-hydroxybutyryl-CoA epimerase: QO058_22610.
27) (S)-3-Hydroxybutanoyl-CoA <=> Acetoacetyl-CoA. (S)-3-Hydroxybutanoyl-CoA + NAD+ <=> Acetoacetyl-CoA + NADH + H+ (R01975, EC 1.1.1.35). Catalysed by 3-hydroxyacyl-CoA dehydrogenase / enoyl-CoA hydratase / 3-hydroxybutyryl-CoA epimerase: QO058_22610; 3-hydroxyacyl-CoA dehydrogenase: QO058_08530.
28) Acetoacetyl-CoA <=> Acetyl-CoA. 2 Acetyl-CoA <=> CoA + Acetoacetyl-CoA (R00238, EC 2.3.1.9). Catalysed by acetyl-CoA C-acetyltransferase: QO058_08035, QO058_08525, QO058_13280, QO058_22605, bktB.

[Tetrahydrofolate biosynthesis, GTP => THF (module M00126, complete in this genome)]
1) GTP <=> Formamidopyrimidine nucleoside triphosphate. GTP + H2O <=> Formamidopyrimidine nucleoside triphosphate (R00428, EC 3.5.4.16). Catalysed by GTP cyclohydrolase IA: folE (QO058_27440).
2) Formamidopyrimidine nucleoside triphosphate <=> 2,5-Diaminopyrimidine nucleoside triphosphate. Formamidopyrimidine nucleoside triphosphate + H2O <=> 2,5-Diaminopyrimidine nucleoside triphosphate + Formate (R05046, EC 3.5.4.16). Catalysed by GTP cyclohydrolase IA: folE.
3) 2,5-Diaminopyrimidine nucleoside triphosphate <=> 2,5-Diamino-6-(5'-triphosphoryl-3',4'-trihydroxy-2'-oxopentyl)-amino-4-oxopyrimidine (R05048, EC 3.5.4.16). Catalysed by GTP cyclohydrolase IA: folE.
4) 2,5-Diamino-6-(5'-triphosphoryl-3',4'-trihydroxy-2'-oxopentyl)-amino-4-oxopyrimidine <=> 7,8-Dihydroneopterin 3'-triphosphate. 7,8-Dihydroneopterin 3'-triphosphate + H2O <=> 2,5-Diamino-6-(5'-triphosphoryl-3',4'-trihydroxy-2'-oxopentyl)-amino-4-oxopyrimidine (R04639, EC 3.5.4.16). Catalysed by GTP cyclohydrolase IA: folE.
5) 7,8-Dihydroneopterin 3'-triphosphate <=> Dihydroneopterin phosphate. Reaction R04638. No gene is listed for this step.
6) Dihydroneopterin phosphate <=> 7,8-Dihydroneopterin. Reaction R04621. No gene is listed for this step.
Alternative to steps 5-6: 7,8-Dihydroneopterin 3'-triphosphate <=> 7,8-Dihydroneopterin. 7,8-Dihydroneopterin 3'-triphosphate + 3 H2O <=> 7,8-Dihydroneopterin + 3 Orthophosphate (R04620, EC 3.1.3.1). Catalysed by alkaline phosphatase: QO058_08295; alkaline phosphatase D: QO058_27660.
7) 7,8-Dihydroneopterin <=> 6-(Hydroxymethyl)-7,8-dihydropterin. 7,8-Dihydroneopterin <=> Glycolaldehyde + 6-(Hydroxymethyl)-7,8-dihydropterin (R03504, EC 4.1.2.25). Catalysed by 7,8-dihydroneopterin aldolase/epimerase/oxygenase: folB (QO058_11995).
8) 6-(Hydroxymethyl)-7,8-dihydropterin <=> 6-Hydroxymethyl-7,8-dihydropterin diphosphate. ATP + 6-(Hydroxymethyl)-7,8-dihydropterin <=> AMP + 6-Hydroxymethyl-7,8-dihydropterin diphosphate (R03503, EC 2.7.6.3). Catalysed by 2-amino-4-hydroxy-6-hydroxymethyldihydropteridine diphosphokinase: folK (QO058_12000).
9) From the product of step 7: 6-(Hydroxymethyl)-7,8-dihydropterin <=> Dihydropteroate. 6-(Hydroxymethyl)-7,8-dihydropterin + 4-Aminobenzoate <=> Dihydropteroate + H2O (R03066, EC 2.5.1.15). Catalysed by dihydropteroate synthase: folP (QO058_11990).
10) From the product of step 8: 6-Hydroxymethyl-7,8-dihydropterin diphosphate <=> Dihydropteroate. 6-Hydroxymethyl-7,8-dihydropterin diphosphate + 4-Aminobenzoate <=> Diphosphate + Dihydropteroate (R03067, EC 2.5.1.15). Catalysed by dihydropteroate synthase: folP.
11) Dihydropteroate <=> Dihydrofolate. ATP + Dihydropteroate + L-Glutamate <=> ADP + Orthophosphate + Dihydrofolate (R02237, EC 6.3.2.12, 6.3.2.17). Catalysed by dihydrofolate synthase / folylpolyglutamate synthase: QO058_17545.
12) Dihydrofolate <=> Tetrahydrofolate. Tetrahydrofolate + NAD+ <=> Dihydrofolate + NADH + H+ (R00936, EC 1.5.1.3). Catalysed by dihydrofolate reductase: QO058_05545. Alternatively: Tetrahydrofolate + NADP+ <=> Dihydrofolate + NADPH + H+ (R00939, EC 1.5.1.3). Catalysed by dihydrofolate reductase: QO058_05545.

[Pentose phosphate pathway (Pentose phosphate cycle) (module M00004, complete in this genome)]
1) beta-D-Glucose 6-phosphate <=> D-Glucono-1,5-lactone 6-phosphate. beta-D-Glucose 6-phosphate + NADP+ <=> D-Glucono-1,5-lactone 6-phosphate + NADPH + H+ (R02736, EC 1.1.1.363, 1.1.1.49). Catalysed by glucose-6-phosphate 1-dehydrogenase: zwf (QO058_22375). Alternatively: beta-D-Glucose 6-phosphate + NAD+ <=> D-Glucono-1,5-lactone 6-phosphate + NADH + H+ (R10907, EC 1.1.1.363). Catalysed by glucose-6-phosphate 1-dehydrogenase: zwf.
2) D-Glucono-1,5-lactone 6-phosphate <=> 6-Phospho-D-gluconate. D-Glucono-1,5-lactone 6-phosphate + H2O <=> 6-Phospho-D-gluconate (R02035, EC 3.1.1.31). Catalysed by 6-phosphogluconolactonase: pgl (QO058_22380); 6-phosphogluconolactonase: QO058_04660.
3) 6-Phospho-D-gluconate <=> D-Ribulose 5-phosphate. 6-Phospho-D-gluconate + NADP+ <=> D-Ribulose 5-phosphate + CO2 + NADPH + H+ (R01528, EC 1.1.1.44). Catalysed by 6-phosphogluconate dehydrogenase: gnd (QO058_02950). Alternatively: 6-Phospho-D-gluconate + NAD+ <=> D-Ribulose 5-phosphate + CO2 + NADH + H+ (R10221, EC 1.1.1.343). Catalysed by 6-phosphogluconate dehydrogenase: gnd.
4) D-Ribulose 5-phosphate <=> D-Xylulose 5-phosphate (R01529, EC 5.1.3.1). Catalysed by ribulose-phosphate 3-epimerase: rpe (QO058_04300).
5) From the product of step 3: D-Ribulose 5-phosphate <=> D-Ribose 5-phosphate. D-Ribose 5-phosphate <=> D-Ribulose 5-phosphate (R01056, EC 5.3.1.6). Catalysed by ribose 5-phosphate isomerase A: rpiA (QO058_26070).
6) D-Ribose 5-phosphate + D-Xylulose 5-phosphate <=> Sedoheptulose 7-phosphate + D-Glyceraldehyde 3-phosphate. Sedoheptulose 7-phosphate + D-Glyceraldehyde 3-phosphate <=> D-Ribose 5-phosphate + D-Xylulose 5-phosphate (R01641, EC 2.2.1.1). Catalysed by transketolase: tkt (QO058_07395).
7) Sedoheptulose 7-phosphate + D-Glyceraldehyde 3-phosphate <=> D-Erythrose 4-phosphate + D-Fructose 6-phosphate (R08575, EC 2.2.1.2). Catalysed by transaldolase: tal (QO058_21895).
8) D-Erythrose 4-phosphate + D-Xylulose 5-phosphate <=> D-Fructose 6-phosphate + D-Glyceraldehyde 3-phosphate. D-Fructose 6-phosphate + D-Glyceraldehyde 3-phosphate <=> D-Erythrose 4-phosphate + D-Xylulose 5-phosphate (R01067, EC 2.2.1.1). Catalysed by transketolase: tkt.
9) D-Fructose 6-phosphate <=> alpha-D-Glucose 6-phosphate. alpha-D-Glucose 6-phosphate <=> D-Fructose 6-phosphate (R13199, EC 5.3.1.9). Catalysed by glucose-6-phosphate isomerase: pgi (QO058_12595).
10) alpha-D-Glucose 6-phosphate <=> beta-D-Glucose 6-phosphate (R02739, EC 5.3.1.9). Catalysed by glucose-6-phosphate isomerase: pgi.

[Citrate cycle (TCA cycle, Krebs cycle) (module M00009, complete in this genome)]
1) Acetyl-CoA + Oxaloacetate <=> Citrate. Citrate + CoA <=> Acetyl-CoA + H2O + Oxaloacetate (R00351, EC 2.3.3.1). Catalysed by citrate synthase: gltA (QO058_01885), QO058_22240.
2) Citrate <=> Isocitrate. Citrate <=> cis-Aconitate + H2O (R01325, EC 4.2.1.3). Catalysed by aconitate hydratase: acnA (QO058_15670). Then: Isocitrate <=> cis-Aconitate + H2O (R01900, EC 4.2.1.3). Catalysed by aconitate hydratase: acnA. Alternatively: Citrate <=> Isocitrate (R01324, EC 4.2.1.3). Catalysed by aconitate hydratase: acnA.
3) Isocitrate <=> 2-Oxoglutarate. Isocitrate + NADP+ <=> Oxalosuccinate + NADPH + H+ (R01899, EC 1.1.1.42). Catalysed by isocitrate dehydrogenase: QO058_04905. Then: Oxalosuccinate <=> 2-Oxoglutarate + CO2 (R00268, EC 1.1.1.42). Catalysed by isocitrate dehydrogenase: QO058_04905. Alternatively: Isocitrate + NADP+ <=> 2-Oxoglutarate + CO2 + NADPH + H+ (R00267, EC 1.1.1.42). Catalysed by isocitrate dehydrogenase: QO058_04905.
4) 2-Oxoglutarate + Enzyme N6-(lipoyl)lysine => [Dihydrolipoyllysine-residue succinyltransferase] S-succinyldihydrolipoyllysine. 2-Oxoglutarate + Thiamin diphosphate <=> 3-Carboxy-1-hydroxypropyl-ThPP + CO2 (R00621, EC 1.2.4.2). Catalysed by 2-oxoglutarate dehydrogenase E1 component: QO058_09060. Then: 3-Carboxy-1-hydroxypropyl-ThPP + Enzyme N6-(lipoyl)lysine <=> [Dihydrolipoyllysine-residue succinyltransferase] S-succinyldihydrolipoyllysine + Thiamin diphosphate (R03316, EC 1.2.4.2). Catalysed by 2-oxoglutarate dehydrogenase E1 component: QO058_09060. Alternatively: 2-Oxoglutarate + Enzyme N6-(lipoyl)lysine <=> [Dihydrolipoyllysine-residue succinyltransferase] S-succinyldihydrolipoyllysine + CO2 (R01700, EC 1.2.4.2). Catalysed by 2-oxoglutarate dehydrogenase E1 component: QO058_09060.
5) [Dihydrolipoyllysine-residue succinyltransferase] S-succinyldihydrolipoyllysine => Succinyl-CoA + Enzyme N6-(dihydrolipoyl)lysine. Succinyl-CoA + Enzyme N6-(dihydrolipoyl)lysine <=> CoA + [Dihydrolipoyllysine-residue succinyltransferase] S-succinyldihydrolipoyllysine (R02570, EC 2.3.1.61). Catalysed by 2-oxoglutarate dehydrogenase E2 component (dihydrolipoamide succinyltransferase): odhB (QO058_09055).
6) Enzyme N6-(dihydrolipoyl)lysine <=> Enzyme N6-(lipoyl)lysine. Enzyme N6-(dihydrolipoyl)lysine + NAD+ <=> Enzyme N6-(lipoyl)lysine + NADH + H+ (R07618, EC 1.8.1.4). Catalysed by dihydrolipoyl dehydrogenase: lpdA (QO058_00940), lpdA (QO058_09040), lpdA (QO058_13795).
7) Succinyl-CoA <=> Succinate. ATP + Succinate + CoA <=> ADP + Orthophosphate + Succinyl-CoA (R00405, EC 6.2.1.5). Catalysed by succinyl-CoA synthetase alpha subunit: sucD (QO058_09065), sucD (QO058_10370), sucD (QO058_10410); succinyl-CoA synthetase beta subunit: sucC (QO058_09070), sucC (QO058_10365), sucC (QO058_10415).
8) Succinate <=> Fumarate. Quinone + Succinate <=> Hydroquinone + Fumarate (R02164, EC 1.3.5.1). Catalysed by succinate dehydrogenase flavoprotein subunit: sdhA (QO058_14875); succinate dehydrogenase iron-sulfur subunit: QO058_14870; succinate dehydrogenase cytochrome b subunit: sdhC (QO058_14885); succinate dehydrogenase membrane anchor subunit: sdhD (QO058_14880).
9) Fumarate <=> (S)-Malate. (S)-Malate <=> Fumarate + H2O (R01082, EC 4.2.1.2). Catalysed by fumarate hydratase, class I: QO058_21485; fumarate hydratase subunit alpha: QO058_01305; fumarate hydratase subunit beta: QO058_01310; fumarate hydratase, class II: fumC (QO058_05605).
10) (S)-Malate <=> Oxaloacetate. (S)-Malate + NAD+ <=> Oxaloacetate + NADH + H+ (R00342, EC 1.1.1.37). Catalysed by malate dehydrogenase: mdh (QO058_09075).

[Valine/isoleucine biosynthesis, pyruvate => valine / 2-oxobutanoate => isoleucine (module M00019, complete in this genome)]
1) Pyruvate <=> (S)-2-Acetolactate. (S)-2-Acetolactate + CO2 <=> 2 Pyruvate (R00226, EC 2.2.1.6). Catalysed by acetolactate synthase I/II/III large subunit: QO058_02445, QO058_05505, QO058_07750, QO058_18795, QO058_20350, QO058_21915, QO058_22175; acetolactate synthase I/III small subunit: ilvN (QO058_05490).
2) (S)-2-Acetolactate <=> 3-Hydroxy-3-methyl-2-oxobutanoic acid (R05071, EC 1.1.1.86). Catalysed by ketol-acid reductoisomerase: ilvC (QO058_05455).
3) 3-Hydroxy-3-methyl-2-oxobutanoic acid => (R)-2,3-Dihydroxy-3-methylbutanoate. (R)-2,3-Dihydroxy-3-methylbutanoate + NADP+ <=> 3-Hydroxy-3-methyl-2-oxobutanoic acid + NADPH + H+ (R04440, EC 1.1.1.86). Catalysed by ketol-acid reductoisomerase: ilvC.
Alternative to steps 2-3: (S)-2-Acetolactate => (R)-2,3-Dihydroxy-3-methylbutanoate. (R)-2,3-Dihydroxy-3-methylbutanoate + NADP+ <=> (S)-2-Acetolactate + NADPH + H+ (R04439, EC 1.1.1.86). Catalysed by ketol-acid reductoisomerase: ilvC.
4) (R)-2,3-Dihydroxy-3-methylbutanoate <=> 3-Methyl-2-oxobutanoic acid. (R)-2,3-Dihydroxy-3-methylbutanoate <=> 3-Methyl-2-oxobutanoic acid + H2O (R04441, EC 4.2.1.9). Catalysed by dihydroxy-acid dehydratase: ilvD (QO058_02710), ilvD (QO058_11880).
5) 3-Methyl-2-oxobutanoic acid <=> L-Valine. L-Valine + 2-Oxoglutarate <=> 3-Methyl-2-oxobutanoic acid + L-Glutamate (R01214, EC 2.6.1.42). Catalysed by branched-chain amino acid aminotransferase: QO058_06725, QO058_23450, QO058_27785.
6) New starting compound: 2-Oxobutanoate <=> (S)-2-Aceto-2-hydroxybutanoate. Pyruvate + 2-Oxobutanoate <=> (S)-2-Aceto-2-hydroxybutanoate + CO2 (R08648, EC 2.2.1.6). Catalysed by acetolactate synthase I/II/III large subunit: QO058_02445, QO058_05505, QO058_07750, QO058_18795, QO058_20350, QO058_21915, QO058_22175; acetolactate synthase I/III small subunit: ilvN.
7) (S)-2-Aceto-2-hydroxybutanoate <=> (R)-3-Hydroxy-3-methyl-2-oxopentanoate (R05069, EC 1.1.1.86). Catalysed by ketol-acid reductoisomerase: ilvC.
8) (R)-3-Hydroxy-3-methyl-2-oxopentanoate => (R)-2,3-Dihydroxy-3-methylpentanoate. (R)-2,3-Dihydroxy-3-methylpentanoate + NADP+ <=> (R)-3-Hydroxy-3-methyl-2-oxopentanoate + NADPH + H+ (R05068, EC 1.1.1.86). Catalysed by ketol-acid reductoisomerase: ilvC.
9) (R)-2,3-Dihydroxy-3-methylpentanoate <=> (S)-3-Methyl-2-oxopentanoic acid. (R)-2,3-Dihydroxy-3-methylpentanoate <=> (S)-3-Methyl-2-oxopentanoic acid + H2O (R05070, EC 4.2.1.9). Catalysed by dihydroxy-acid dehydratase: ilvD.
10) (S)-3-Methyl-2-oxopentanoic acid <=> L-Isoleucine. L-Isoleucine + 2-Oxoglutarate <=> (S)-3-Methyl-2-oxopentanoic acid + L-Glutamate (R02199, EC 2.6.1.42). Catalysed by branched-chain amino acid aminotransferase: QO058_06725, QO058_23450, QO058_27785.

[De novo purine biosynthesis, PRPP + glutamine => IMP (module M00048, complete in this genome)]
1) 5-Phospho-alpha-D-ribose 1-diphosphate + L-Glutamine <=> 5-Phosphoribosylamine. 5-Phosphoribosylamine + Diphosphate + L-Glutamate <=> L-Glutamine + 5-Phospho-alpha-D-ribose 1-diphosphate + H2O (R01072, EC 2.4.2.14). Catalysed by amidophosphoribosyltransferase: purF (QO058_00345).
2) 5-Phosphoribosylamine <=> 5'-Phosphoribosylglycinamide. ATP + 5-Phosphoribosylamine + Glycine <=> ADP + Orthophosphate + 5'-Phosphoribosylglycinamide (R04144, EC 6.3.4.13). Catalysed by phosphoribosylamine---glycine ligase: purD (QO058_22740).
